Pathway: Arachidonic acid metabolism - Streptomyces sp. S1D4-11
KEGG pathway stsd00590
Organism: Streptomyces sp. S1D4-11 (Prokaryotes > Bacteria > Actinomycetota > Streptomyces)
Projected from a reference pathway through KEGG orthologs, so not all of it need apply to this organism.
Class: Metabolism > Lipid metabolism

## Reactions
Prostaglandin E2 => Prostaglandin F2alpha. Prostaglandin F2alpha + NADP+ <=> Prostaglandin E2 + NADPH + H+ (R02581, EC 1.1.1.184, 1.1.1.189). Catalysed by carbonyl reductase 1: HEP87_50495.
